Cofactor and Prosthetic Group Biosynthesis in an organism or community that the file does not name
Subsystem of SRR9275182.asm1 (Gibbons-Lab/2021_microbiome_course_data), a genome-scale metabolic model of an organism or community that the file does not name. It holds 103 reactions and 71 genes.
The model file names no subsystems; reactions are grouped by the subsystem or pathway that their identifiers have in BiGG, VMH, KEGG or MetaCyc, so a group may be only a fragment of its pathway.

- Chorismate + L-Glutamine => 4-amino-4-deoxychorismate + L-Glutamate in the cytosol. 4-amino-4-deoxychorismate synthase (EC 2.6.1.85), encoded by k141_46_68 or k141_51_18 or (k141_46_68 and k141_51_18). Rhea 11672, 11673; KEGG R01716; MetaNetX MNXR95440.
- 4-amino-4-deoxychorismate => 4-Aminobenzoate + H+ + Pyruvate in the cytosol. 4-aminobenzoate synthase (EC 4.1.3.38), encoded by k141_46_68. Rhea 16201, 16202; KEGG R05553; MetaNetX MNXR95436.
- 4-Aminobenzoate + 6-hydroxymethyl-dihydropterin pyrophosphate => Dihydropteroate + Diphosphate in the cytosol. Dihydropteroate synthase (EC 2.5.1.15), encoded by k141_26_55. Rhea 19949, 19950; KEGG R03067; MetaNetX MNXR140085.
- ATP + Dihydropteroate + L-Glutamate => ADP + 7,8-Dihydrofolate + H+ + Phosphate in the cytosol. Dihydrofolate synthase (EC 6.3.2.12, 6.3.2.17), encoded by k141_42_96. Rhea 23584, 23585; KEGG R02237; MetaNetX MNXR140043.
- 7,8-Dihydrofolate + H+ + NADPH <=> NADP+ + 5,6,7,8-Tetrahydrofolate in the cytosol. Dihydrofolate reductase (EC 1.5.1.3), encoded by k141_26_35 or k141_26_36 or k141_26_55. Rhea 15009, 15010; KEGG R00939; MetaNetX MNXR97401.
- Glyceraldehyde 3-phosphate + H+ + Pyruvate => CO2 + 1-deoxy-D-xylulose 5-phosphate in the cytosol. 1-deoxy-D-xylulose 5-phosphate synthase (EC 2.2.1.7), encoded by k141_62_87. Rhea 12605, 12606; KEGG R05636; MetaNetX MNXR97831.
- 1-deoxy-D-xylulose 5-phosphate + H+ + NADPH => 2-C-methyl-D-erythritol 4-phosphate + NADP+ in the cytosol. 1-deoxy-D-xylulose reductoisomerase (EC 1.1.1.267), encoded by k141_36_53. Rhea 13717, 13718; KEGG R05688; MetaNetX MNXR97830.
- 2-C-methyl-D-erythritol 4-phosphate + CTP + H+ => 4-(cytidine 5'-diphospho)-2-C-methyl-D-erythritol + Diphosphate in the cytosol. 2-C-methyl-D-erythritol 4-phosphate cytidylyltransferase (EC 2.7.7.60), encoded by k141_28_41. Rhea 13429, 13430; KEGG R05633; MetaNetX MNXR96807.
- 4-(cytidine 5'-diphospho)-2-C-methyl-D-erythritol + ATP => 2-phospho-4-(cytidine 5'-diphospho)-2-C-methyl-D-erythritol + ADP + H+ in the cytosol. 4-(cytidine 5'-diphospho)-2-C-methyl-D-erythritol kinase (EC 2.7.1.148), encoded by k141_46_3. Rhea 18437, 18438; KEGG R05634; MetaNetX MNXR96558.
- 2-phospho-4-(cytidine 5'-diphospho)-2-C-methyl-D-erythritol => 2-C-methyl-D-erythritol 2,4-cyclodiphosphate + CMP in the cytosol. 2-C-methyl-D-erythritol 2,4-cyclodiphosphate synthase (EC 4.6.1.12), encoded by k141_62_219. Rhea 23864, 23865; KEGG R05637; MetaNetX MNXR101424.
- 2-C-methyl-D-erythritol 2,4-cyclodiphosphate + NADH => 1-hydroxy-2-methyl-2-(E)-butenyl 4-diphosphate + H2O + NAD+ in the cytosol. 2C-methyl-D-erythritol 2,4 cyclodiphosphate dehydratase, encoded by k141_36_54. MetaNetX MNXR101448.
- 1-hydroxy-2-methyl-2-(E)-butenyl 4-diphosphate + H+ + NADH => Dimethylallyl diphosphate + H2O + NAD+ in the cytosol. 1-hydroxy-2-methyl-2-(E)-butenyl 4-diphosphate reductase (dmpp) (EC 1.17.1.2), encoded by k141_42_88 or k141_62_224. MetaNetX MNXR97524.
- Dimethylallyl diphosphate + Isopentenyl diphosphate => Geranyl diphosphate + Diphosphate in the cytosol. Dimethylallyltranstransferase (EC 2.5.1.1), encoded by k141_74_27. Rhea 22408, 22409; KEGG R01658; MetaNetX MNXR97512.
- Geranyl diphosphate + Isopentenyl diphosphate => Farnesyl diphosphate + Diphosphate in the cytosol. Geranyltranstransferase (EC 2.5.1.10), encoded by k141_36_57 or k141_74_27. Rhea 19361, 19362; KEGG R02003; MetaNetX MNXR99634.
- Farnesyl diphosphate + 5 Isopentenyl diphosphate => All-trans-Octaprenyl diphosphate + 5 Diphosphate in the cytosol. Octaprenyl pyrophosphate synthase (EC 2.5.1.90), encoded by k141_74_27. Rhea 27798, 27799; KEGG R09248; MetaNetX MNXR102153.
- 1,4-Dihydroxy-2-naphthoate + All-trans-Octaprenyl diphosphate => 2-Demethylmenaquinone 8 + CO2 + H+ + Diphosphate in the cytosol. 1,4-dihydroxy-2-naphthoate octaprenyltransferase, encoded by k141_26_24. MetaNetX MNXR97406.
- 2-Demethylmenaquinone 8 + S-Adenosyl-L-methionine => S-Adenosyl-L-homocysteine + H+ + Menaquinone 8 in the cytosol. S-adenosylmethione:2-demethylmenaquinone methyltransferase, no gene assigned. MetaNetX MNXR95823.
- L-Aspartate + Menaquinone 8 => H+ + Iminoaspartate + Menaquinol 8 in the cytosol. L-aspartate oxidase, encoded by k141_42_73. Rhea 29191, 29192; MetaNetX MNXR96092.
- Dihydroxyacetone phosphate + Iminoaspartate => 2 H2O + Phosphate + Quinolinate in the cytosol. Quinolinate synthase (EC 2.5.1.72), encoded by k141_42_74. Rhea 25888, 25889; KEGG R04292; MetaNetX MNXR103400.
- 2 H+ + 5-Phospho-alpha-D-ribose 1-diphosphate + Quinolinate => CO2 + Nicotinate D-ribonucleotide + Diphosphate in the cytosol. Nicotinate-nucleotide diphosphorylase (carboxylating) (EC 2.4.2.19), encoded by k141_42_72. Rhea 12733, 12734; KEGG R03348; MetaNetX MNXR101980.
- 1,4-Dihydroxy-2-naphthoate + H+ + All-trans-Octaprenyl diphosphate => 2-Demethylmenaquinol 8 + CO2 + Diphosphate in the cytosol. 1,4-dihydroxy-2-naphthoate octaprenyltransferase (EC 2.5.1.74), encoded by k141_26_24. Rhea 30099, 30100; MetaNetX MNXR97408.
- 4-Hydroxybenzoate + All-trans-Octaprenyl diphosphate => 3-Octaprenyl-4-hydroxybenzoate + Diphosphate in the cytosol. Hydroxybenzoate octaprenyltransferase (EC 2.5.1.39), no gene assigned. Rhea 27782, 27783; KEGG R05615; MetaNetX MNXR100566.
- 3-Octaprenyl-4-hydroxybenzoate + H+ => 2-Octaprenylphenol + CO2 in the cytosol. Octaprenyl-hydroxybenzoate decarboxylase (EC 4.1.1.98), no gene assigned. Rhea 27778, 27779; KEGG R04986; MetaNetX MNXR102201.
- 2-Octaprenylphenol + 0.5 O2 => 2-Octaprenyl-6-hydroxyphenol in the cytosol. 2-Octaprenylphenol hydroxylase, encoded by k141_28_135. MetaNetX MNXR102203.
- Farnesyl diphosphate + 8 Isopentenyl diphosphate + H+ => 8 Diphosphate + Undecaprenyl diphosphate in the cytosol. Undecaprenyl diphosphate synthase (EC 2.5.1.31), encoded by k141_36_57. MetaNetX MNXR105043.
- 1-hydroxy-2-methyl-2-(E)-butenyl 4-diphosphate + H+ + NADH => H2O + Isopentenyl diphosphate + NAD+ in the cytosol. 1-hydroxy-2-methyl-2-(E)-butenyl 4-diphosphate reductase (ipdp) (EC 1.17.1.2), encoded by k141_42_88 or k141_62_224. MetaNetX MNXR100874.
- ATP + L-Cysteine + 1-deoxy-D-xylulose 5-phosphate + L-Tyrosine => 4-Hydroxy-benzyl alcohol + 4-Methyl-5-(2-phosphoethyl)-thiazole + L-Alanine + AMP + CO2 + H2O + H+ + Diphosphate in the cytosol. Thiazole phosphate synthesis, encoded by k141_42_71 or k141_62_160 or k141_62_161 or (k141_42_71 and k141_62_160) or (k141_42_71 and k141_62_161) or (k141_62_160 and k141_62_161) or (k141_42_71 and k141_62_160 and k141_62_161). MetaNetX MNXR104858.
- 2-Methyl-4-amino-5-hydroxymethylpyrimidine diphosphate + 4-Methyl-5-(2-phosphoethyl)-thiazole + H+ => Diphosphate + Thiamin monophosphate in the cytosol. Thiamine-phosphate diphosphorylase (EC 2.5.1.3), encoded by k141_36_68 or k141_36_70. Rhea 22328, 22329; KEGG R03223; MetaNetX MNXR104908.
- ATP + Thiamin monophosphate => ADP + Thiamine diphosphate in the cytosol. Thiamine-phosphate kinase (EC 2.7.4.16), no gene assigned. Rhea 15913, 15914; KEGG R00617; MetaNetX MNXR104907.
- H2O + Thiamine diphosphate => H+ + Phosphate + Thiamin monophosphate in the cytosol. Thiamin pyrophosphatase (EC 3.6.1.-, 3.6.1.15), encoded by k141_10_36. Rhea 27998, 27999; KEGG R00615; MetaNetX MNXR104756.
- L-Alanine + Pyridoxal 5'-phosphate => Pyridoxamine 5'-phosphate + Pyruvate in the cytosol. Alanine transaminase, encoded by k141_62_182. Rhea 30023, 30024; MetaNetX MNXR95699.
- H2O + Pyridoxamine 5'-phosphate => Phosphate + Pyridoxamine in the cytosol. Hypothetical enyme (EC 3.1.3.74), no gene assigned. Rhea 25135, 25136; KEGG R02494; MetaNetX MNXR100763.
- ATP + Pyridoxamine => ADP + H+ + Pyridoxamine 5'-phosphate in the cytosol. Pyridoxamine kinase (EC 2.7.1.35), encoded by k141_52_94. Rhea 25104, 25105; KEGG R02493; MetaNetX MNXR103357.
- ATP + L-Glutamate + TRNA (Glu) => AMP + L-Glutamyl-tRNA(Glu) + Diphosphate in the cytosol. Glutamyl-tRNA synthetase (EC 6.1.1.17, 6.1.1.24), encoded by k141_67_2. KEGG R05578; MetaNetX MNXR100295.
- L-Glutamyl-tRNA(Glu) + H+ + NADPH => L-Glutamate 1-semialdehyde + NADP+ + TRNA (Glu) in the cytosol. Glutamyl-tRNA reductase (EC 1.2.1.70), no gene assigned. KEGG R04109; MetaNetX MNXR100294.
- L-Glutamate 1-semialdehyde <=> 5-Amino-4-oxopentanoate in the cytosol. Glutamate-1-semialdehyde aminotransferase (EC 5.4.3.8), encoded by k141_46_42. Rhea 14265, 14266; KEGG R02272; MetaNetX MNXR99850.
- 2 5-Amino-4-oxopentanoate => 2 H2O + H+ + Porphobilinogen in the cytosol. Porphobilinogen synthase (EC 4.2.1.24), no gene assigned. Rhea 24064, 24065; KEGG R00036; MetaNetX MNXR103095.
- H2O + 4 Porphobilinogen => Hydroxymethylbilane + 4 Ammonium in the cytosol. Hydroxymethylbilane synthase (EC 2.5.1.61, 4.3.1.8), no gene assigned. Rhea 13185, 13186; KEGG R00084; MetaNetX MNXR100658.
- Hydroxymethylbilane => H2O + Uroporphyrinogen III in the cytosol. Uroporphyrinogen-III synthase (EC 4.2.1.75), no gene assigned. Rhea 18965, 18966; KEGG R03165; MetaNetX MNXR105139.
- 4 H+ + Uroporphyrinogen III => 4 CO2 + Coproporphyrinogen III in the cytosol. Uroporphyrinogen decarboxylase (uroporphyrinogen III) (EC 4.1.1.37), no gene assigned. Rhea 19865, 19866; KEGG R03197; MetaNetX MNXR105140.
- Coproporphyrinogen III + 2 H+ + O2 => 2 CO2 + 2 H2O + Protoporphyrinogen IX in the cytosol. Coproporphyrinogen oxidase (O2 required) (EC 1.3.3.3), encoded by k141_45_48. Rhea 18257, 18258; KEGG R03220; MetaNetX MNXR96880.
- 1.5 O2 + Protoporphyrinogen IX => 3 H2O + Protoporphyrin in the cytosol. Protoporphyrinogen oxidase (aerobic) (EC 1.3.3.4), no gene assigned. MetaNetX MNXR103128.
- Fe2+ + Protoporphyrin => 2 H+ + Protoheme in the cytosol. Ferrochelatase (EC 4.99.1.1), no gene assigned. Rhea 22584, 22585; KEGG R00310; MetaNetX MNXR99471.
- 2 S-Adenosyl-L-methionine + Coproporphyrinogen III => 2 CO2 + 2 5'-Deoxyadenosine + 2 L-Methionine + Protoporphyrinogen IX in the cytosol. Oxygen Independent coproporphyrinogen-III oxidase (EC 1.3.98.3, 1.3.99.22), encoded by k141_45_48. Rhea 15425, 15426; KEGG R06895; MetaNetX MNXR96881.
- 5'-Deoxyadenosine + H2O => 5'-deoxyribose + Adenine in the cytosol. 5'-deoxyadenosine nuclosidase, encoded by k141_28_35. Rhea 29859, 29860; MetaNetX MNXR95069.
- Glyceraldehyde 3-phosphate + L-Glutamine + D-Ribulose 5-phosphate <=> L-Glutamate + 3 H2O + H+ + Phosphate + Pyridoxal 5'-phosphate in the cytosol. Pyridoxal 5-phosphate synthase (EC 4.3.3.6), encoded by k141_62_74 or (k141_62_74 and k141_62_75). KEGG R07456; MetaNetX MNXR103369.
- D-Alanine + Pyridoxal 5'-phosphate => Pyridoxamine 5'-phosphate + Pyruvate in the cytosol. D-alanine transaminase, encoded by k141_62_182. Rhea 28562, 28563; KEGG R01147; MetaNetX MNXR95697.
- 5-amino-1-(5-phospho-D-ribosyl)imidazole + H2O + NAD+ => 4-Amino-2-methyl-5-phosphomethylpyrimidine + 2 Formate + 3 H+ + NADH in the cytosol. 4-amino-2-methyl-5-phosphomethylpyrimidine synthetase, encoded by k141_36_70. MetaNetX MNXR142626.
- 4-Amino-2-methyl-5-phosphomethylpyrimidine + ATP => 2-Methyl-4-amino-5-hydroxymethylpyrimidine diphosphate + ADP in the cytosol. Phosphomethylpyrimidine kinase (EC 2.7.4.7), encoded by k141_36_68 or k141_52_94. MetaNetX MNXR143305.
- 5-Amino-6-(5'-phosphoribosylamino)uracil + H+ + NADPH => 5-Amino-6-(5'-phosphoribitylamino)uracil + NADP+ in the cytosol. 5-amino-6-(5-phosphoribosylamino)uracil reductase (EC 1.1.1.193), encoded by k141_9_26. Rhea 17845, 17846; KEGG R03458; MetaNetX MNXR95898.
- 5-Amino-6-(5'-phosphoribitylamino)uracil + H2O => 4-(1-D-Ribitylamino)-5-aminouracil + Phosphate in the cytosol. Pyrimidine phosphatase (EC 3.1.3.-, 3.1.3.104), no gene assigned. Rhea 25197, 25198; KEGG R07280; MetaNetX MNXR96145.
- 4-(1-D-Ribitylamino)-5-aminouracil + 3,4-dihydroxy-2-butanone 4-phosphate => 6,7-Dimethyl-8-(1-D-ribityl)lumazine + 2 H2O + Phosphate in the cytosol. Riboflavin synthase (EC 2.5.1.78, 2.5.1.9), no gene assigned. KEGG R04457; MetaNetX MNXR97501.
- 2 6,7-Dimethyl-8-(1-D-ribityl)lumazine => 4-(1-D-Ribitylamino)-5-aminouracil + Riboflavin C17H20N4O6 in the cytosol. Riboflavin synthase (EC 2.5.1.9), no gene assigned. Rhea 20772, 20773; KEGG R00066; MetaNetX MNXR103430.
- ATP + Riboflavin C17H20N4O6 => ADP + FMN C17H19N4O9P + H+ in the cytosol. Riboflavin kinase (EC 2.7.1.26), encoded by k141_43_10. Rhea 14357, 14358; KEGG R00549; MetaNetX MNXR103429.
- ATP + FMN C17H19N4O9P + H+ => FAD + Diphosphate in the cytosol. FMN adenylyltransferase (EC 2.7.7.2), encoded by k141_43_10. Rhea 17237, 17238; KEGG R00161; MetaNetX MNXR95501.
- FMN C17H19N4O9P + H+ + NADH => Reduced FMN + NAD+ in the cytosol. FMN reductase (EC 1.5.1.-, 1.5.1.36, 1.5.1.39, 1.5.1.41, 1.5.1.42), no gene assigned. Rhea 21620, 21621; KEGG R05705; MetaNetX MNXR99607.
- L-Aspartate + Ubiquinone-8 => H+ + Iminoaspartate + Ubiquinol-8 in the cytosol. L-aspartate oxidase, encoded by k141_42_73. Rhea 28683, 28684; MetaNetX MNXR96091.
- L-Aspartate + Fumarate => H+ + Iminoaspartate + Succinate in the cytosol. L-aspartate oxidase (EC 1.5.99), encoded by k141_42_73. Rhea 30043, 30044; MetaNetX MNXR96093.
- L-Aspartate + O2 => Hydrogen peroxide + H+ + Iminoaspartate in the cytosol. L-aspartate oxidase (EC 1.4.3.16), encoded by k141_42_73. Rhea 25876, 25877; KEGG R00481; MetaNetX MNXR96094.
- D-Ribulose 5-phosphate => 3,4-dihydroxy-2-butanone 4-phosphate + Formate in the cytosol. 3,4-Dihydroxy-2-butanone-4-phosphate synthase (EC 4.1.99.12), no gene assigned. KEGG R07281; MetaNetX MNXR97178.
- ATP + 1-deoxy-D-xylulose => ADP + 1-deoxy-D-xylulose 5-phosphate + H+ in the cytosol. 1-Deoxy-D-xylulose kinase (EC 2.7.1), encoded by k141_19_2 or k141_26_87. Rhea 27990, 27991; MetaNetX MNXR97832.
- D-Erythrose 4-phosphate + H2O + NAD+ <=> 4-Phospho-D-erythronate + 2 H+ + NADH in the cytosol. Erythrose 4-phosphate dehydrogenase (EC 1.2.1.72), encoded by k141_42_86. Rhea 12056, 12057; KEGG R01825; MetaNetX MNXR97842.
- 4-Phospho-D-erythronate + NAD+ <=> H+ + NADH + 2-Oxo-3-hydroxy-4-phosphobutanoate in the cytosol. Erythronate 4-phosphate (4per) dehydrogenase (EC 1.1.1.290), encoded by k141_19_22. Rhea 18829, 18830; KEGG R04210; MetaNetX MNXR102495.
- Reduced ferredoxin + H+ + NADP+ => Oxidized ferredoxin + NADPH in the cytosol. R01195, encoded by k141_64_6.
- ATP + GDP => AMP + H+ + Guanosine 3',5'-bis(diphosphate) in the cytosol. GDP diphosphokinase (EC 2.7.6.5), encoded by k141_42_43 or k141_74_14. Rhea 28098, 28099; MetaNetX MNXR100088.
- H2O + Guanosine 3',5'-bis(diphosphate) => GDP + Diphosphate in the cytosol. Guanosine-3',5'-bis(diphosphate) 3'-diphosphatase (EC 3.1.7.2), encoded by k141_42_43 or k141_74_14. Rhea 14253, 14254; KEGG R00336; MetaNetX MNXR103109.
- Oxidized glutathione + H+ + NADPH <=> 2 Reduced glutathione + NADP+ in the cytosol. Glutathione oxidoreductase (EC 1.8.1.7), encoded by k141_43_3. Rhea 11740, 11741; KEGG R00115; MetaNetX MNXR100098.
- Reduced glutathione + H2O => Cys Gly + L-Glutamate in the periplasm. Glutathione hydralase (periplasmic) (EC 3.4.19.13), no gene assigned. Rhea 28807, 28808; KEGG R00494; MetaNetX MNXR100136.
- GTP + H2O => 2-Amino-4-hydroxy-6-(erythro-1,2,3-trihydroxypropyl)dihydropteridine triphosphate + Formate + H+ in the cytosol. GTP cyclohydrolase I (EC 3.5.4.16), encoded by k141_26_54. Rhea 17473, 17474; KEGG R00424; MetaNetX MNXR100453.
- 2-Amino-4-hydroxy-6-(erythro-1,2,3-trihydroxypropyl)dihydropteridine triphosphate + H2O => Dihydroneopterin monophosphate + H+ + Diphosphate in the cytosol. Dihydroneopterin triphosphate pyrophosphatase (EC 3.6.1.67), encoded by k141_28_117 or k141_46_85 or k141_62_65 or k141_9_19. Rhea 25302, 25303; KEGG R04638; MetaNetX MNXR97680.
- Dihydroneopterin monophosphate + H2O => Dihydroneopterin + Phosphate in the cytosol. Dihydroneopterin monophosphate dephosphorylase (EC 3.6.1.-), encoded by k141_28_117 or k141_62_65 or k141_9_19. Rhea 25306, 25307; KEGG R04621; MetaNetX MNXR126238.
- Dihydroneopterin <=> 6-hydroxymethyl dihydropterin + Glycolaldehyde in the cytosol. Dihydroneopterin aldolase reversible (EC 4.1.2.25), encoded by k141_26_56. Rhea 10540, 10541; KEGG R03504; MetaNetX MNXR125603.
- 6-hydroxymethyl dihydropterin + ATP => 6-hydroxymethyl-dihydropterin pyrophosphate + AMP + H+ in the cytosol. 6-hydroxymethyl-dihydropterin pyrophosphokinase (EC 2.7.6.3), encoded by k141_26_55 or k141_26_56. Rhea 11412, 11413; KEGG R03503; MetaNetX MNXR100694.
- ATP + GTP => AMP + Guanosine 3'-diphosphate 5'-triphosphate + H+ in the cytosol. GTP diphosphokinase (EC 2.7.6.5), encoded by k141_42_43 or k141_74_14. Rhea 22088, 22089; KEGG R00429; MetaNetX MNXR100457.
- Guanosine 3'-diphosphate 5'-triphosphate + H2O => GTP + Diphosphate in the cytosol. Guanosine 3'-diphosphate 5'-triphosphate 3'-diphosphatase (EC 3.1.7.2), encoded by k141_74_14. Rhea 33055, 33056; MetaNetX MNXR100094.
- Guanosine 3'-diphosphate 5'-triphosphate + H2O => H+ + Phosphate + Guanosine 3',5'-bis(diphosphate) in the cytosol. Guanosine-5'-triphosphate,3'-diphosphate diphosphatase (EC 3.6.1.11, 3.6.1.40), encoded by k141_26_120 or k141_62_197. Rhea 13073, 13074; KEGG R03409; MetaNetX MNXR100099.
- 4-Methyl-5-(2-hydroxyethyl)-thiazole + ATP => 4-Methyl-5-(2-phosphoethyl)-thiazole + ADP + H+ in the cytosol. Hydroxyethylthiazole kinase (EC 2.7.1.50), encoded by k141_36_71. Rhea 24212, 24213; KEGG R04448; MetaNetX MNXR100611.
- 4-Amino-5-hydroxymethyl-2-methylpyrimidine + ATP => 4-Amino-2-methyl-5-phosphomethylpyrimidine + ADP + H+ in the cytosol. Hydroxymethylpyrimidine kinase (ATP) (EC 2.7.1.49), encoded by k141_36_68. MetaNetX MNXR143164.
- Chorismate <=> Isochorismate in the cytosol. Isochorismate synthase (EC 5.4.4.2), no gene assigned. Rhea 18985, 18986; KEGG R01717; MetaNetX MNXR100784.
- Lipoyl-AMP => AMP + Lipoate (protein bound) in the cytosol. Lipoyl-adenylate protein ligase, encoded by k141_68_12. MetaNetX MNXR101080.
- ATP + L-Threonine => ADP + H+ + L-Threonine O-3-phosphate in the cytosol. L threonine kinase (EC 2.7.1.177), encoded by k141_41_57 or k141_46_69. Rhea 33707, 33708; KEGG R06531; MetaNetX MNXR101251.
- H2O + NAD+ => AMP + 2 H+ + NMN in the cytosol. NAD diphosphatase (EC 3.6.1.22, 3.6.1.9), encoded by k141_36_8 or k141_68_7. Rhea 11800, 11801; KEGG R00103; MetaNetX MNXR101861.
- ATP + H+ + NMN => NAD+ + Diphosphate in the cytosol. Nicotinamide-nucleotide adenylyltransferase (EC 2.7.7.1, 2.7.7.18), encoded by k141_62_185. Rhea 21360, 21361; KEGG R00137; MetaNetX MNXR95841.
- ATP + NAD+ => ADP + H+ + NADP+ in the cytosol. NAD kinase (EC 2.7.1.23), encoded by k141_62_173. Rhea 18629, 18630; KEGG R00104; MetaNetX MNXR101882.
- ATP + Deamino-NAD+ + Ammonium => AMP + H+ + NAD+ + Diphosphate in the cytosol. NAD synthase (nh3) (EC 6.3.1.5, 6.3.5.1), encoded by k141_52_114. Rhea 21188, 21189; KEGG R00189; MetaNetX MNXR101897.
- ATP + H2O + Nicotinate + 5-Phospho-alpha-D-ribose 1-diphosphate => ADP + Nicotinate D-ribonucleotide + Phosphate + Diphosphate in the cytosol. Nicotinic acid mononucleotide pyrophosphorylase (EC 6.3.4.21), encoded by k141_28_1. Rhea 36163, 36164; KEGG R01724; MetaNetX MNXR101909.
- Dihydroxyacetone phosphate + L-Glutamine + D-Ribulose 5-phosphate => L-Glutamate + 3 H2O + H+ + Phosphate + Pyridoxal 5'-phosphate in the cytosol. PDBL_3, encoded by k141_62_74 and k141_62_75.
- Dihydroxyacetone phosphate + L-Glutamine + Alpha-D-Ribose 5-phosphate => L-Glutamate + 3 H2O + H+ + Phosphate + Pyridoxal 5'-phosphate in the cytosol. PDBL_4, encoded by k141_62_74 and k141_62_75.
- N-((R)-4-Phosphopantothenoyl)-L-cysteine + H+ => CO2 + Pantetheine 4'-phosphate in the cytosol. Phosphopantothenoylcysteine decarboxylase (EC 4.1.1.36), no gene assigned. Rhea 16793, 16794; KEGG R03269; MetaNetX MNXR103098.
- ATP + H+ + Pantetheine 4'-phosphate => Dephospho-CoA + Diphosphate in the cytosol. Pantetheine-phosphate adenylyltransferase (EC 2.7.7.3), encoded by k141_28_6 or k141_62_225. Rhea 19801, 19802; KEGG R03035; MetaNetX MNXR95892.
- ATP + Dephospho-CoA => ADP + CoA + H+ in the cytosol. Dephospho-CoA kinase (EC 2.7.1.24), encoded by k141_62_225. Rhea 18245, 18246; KEGG R00130; MetaNetX MNXR97762.
- ATP + Pyridoxine => ADP + H+ + Pyridoxine 5'-phosphate in the cytosol. Pyridoxine kinase (EC 2.7.1.35), encoded by k141_52_94. Rhea 25108, 25109; KEGG R01909; MetaNetX MNXR103362.
- O2 + Pyridoxine 5'-phosphate => Hydrogen peroxide + Pyridoxal 5'-phosphate in the cytosol. Pyridoxine 5'-phosphate oxidase (EC 1.4.3.5), no gene assigned. Rhea 15149, 15150; KEGG R00278; MetaNetX MNXR102438.
- 2-Succinyl-6-hydroxy-2,4-cyclohexadiene-1-carboxylate => H2O + O-Succinylbenzoate in the cytosol. O-succinylbenzoate-CoA synthase (EC 4.2.1.113), no gene assigned. Rhea 10196, 10197; KEGG R04031; MetaNetX MNXR108605.
- ATP + CoA + O-Succinylbenzoate => AMP + Diphosphate + O-Succinylbenzoyl-CoA in the cytosol. O-succinylbenzoate-CoA ligase (EC 6.2.1.26), encoded by k141_52_11. Rhea 17009, 17010; KEGG R04030; MetaNetX MNXR104612.
- O-Succinylbenzoyl-CoA => CoA + 1,4-Dihydroxy-2-naphthoate in the cytosol. Naphthoate synthase (EC 4.1.3.36), no gene assigned. Rhea 15525, 15526; KEGG R04150; MetaNetX MNXR102012.
- S-Adenosyl-L-methionine + NADPH + L-Tyrosine => P-Cresol + 5'-Deoxyadenosine + Dehydroglycine + H+ + L-Methionine + NADP+ in the cytosol. Tyrosine lyase (EC 4.1.99.19), encoded by k141_62_160. Rhea 26361, 26362; MetaNetX MNXR104993.
- 3-Methyl-2-oxobutanoate + H2O + 5,10-Methylenetetrahydrofolate => 2-Dehydropantoate + 5,6,7,8-Tetrahydrofolate in the cytosol. 3-methyl-2-oxobutanoate hydroxymethyltransferase (EC 2.1.2.11), no gene assigned. Rhea 11824, 11825; KEGG R01226; MetaNetX MNXR101702.
- 2-Dehydropantoate + H+ + NADPH => NADP+ + (R)-Pantoate in the cytosol. 2-dehydropantoate 2-reductase (EC 1.1.1.169), encoded by k141_67_57 or k141_67_58. Rhea 16233, 16234; KEGG R02472; MetaNetX MNXR97779.
- Beta-Alanine + ATP + (R)-Pantoate => AMP + H+ + (R)-Pantothenate + Diphosphate in the cytosol. Pantothenate synthase (EC 6.3.2.1), encoded by k141_62_19. Rhea 10912, 10913; KEGG R02473; MetaNetX MNXR102345.
- ATP + (R)-Pantothenate => D-4'-Phosphopantothenate + ADP + H+ in the cytosol. Pantothenate kinase (EC 2.7.1.33), encoded by k141_62_56. Rhea 16373, 16374; KEGG R03018; MetaNetX MNXR103050.
- 4-Hydroxy-L-threonine + ATP => ADP + H+ + O-Phospho-4-hydroxy-L-threonine in the cytosol. 4-Hydroxy-L-threonine kinase (EC 2.7.1), no gene assigned. Rhea 28787, 28788; MetaNetX MNXR95023.
- H2O + O-Phospho-4-hydroxy-L-threonine => 4-Hydroxy-L-threonine + Phosphate in the cytosol. 4-Hydroxy-L-threonine synthase (EC 4.2.3.1), encoded by k141_62_181. Rhea 30659, 30660; KEGG R05086; MetaNetX MNXR95024.